KBase model GCF_000875755.1: Lipopolysaccharide Biosynthesis / Recycling
Organism: Mycoplasma yeatsii GM274B
10 reactions.
The model file names no subsystems; reactions are grouped by the subsystem or pathway that their identifiers have in BiGG, VMH, KEGG or MetaCyc, so a group may be only a fragment of its pathway.

reaction | equation | compartment | EC | gene rule | PMID
LPS heptose kinase I (LPS core synthesis) | ATP + heptosyl-heptosyl-kdo2-lipidA => ADP + 4 H+ + phospho-heptosyl-heptosyl-kdo2-lipidA | cytosol | - | - | -
heptosyltransferase III (LPS core synthesis) | ADP-L-glycero-D-manno-heptose + phospho-heptosyl-heptosyl-kdo2-lipidA => ADP + heptosyl-phospho-heptosyl-heptosyl-kdo2-lipidA | cytosol | - | - | -
LPS heptose kinase II (LPS core synthesis) | ATP + heptosyl-phospho-heptosyl-heptosyl-kdo2-lipidA => ADP + H+ + phospho-heptosyl-phospho-heptosyl-heptosyl-kdo2-lipidA | cytosol | - | - | -
3-deoxy-D-manno-octulosonic acid transferase III (LPS core biosynthesis) | CMP-KDO + phospho-heptosyl-phospho-heptosyl-heptosyl-kdo2-lipidA => CMP + H+ + kdo-phospho-heptosyl-phospho-heptosyl-heptosyl-kdo2-lipidA | cytosol | - | - | -
rhamnosyltransferase I (LPS core biosynthesis) | 4 H+ + dTDP-rhamnose + kdo-phospho-heptosyl-phospho-heptosyl-heptosyl-kdo2-lipidA => dTDP + inner core oligosaccharide lipid A | cytosol | - | - | -
glucosyltransferase I (LPS core synthesis) | UDP-glucose + inner core oligosaccharide lipid A => UDP + 4 H+ + glucosyl-inner core oligosaccharide lipid A | cytosol | - | - | -
galactosyltransferase I (LPS core synthesis) | UDP-glucose + glucosyl-inner core oligosaccharide lipid A => UDP + galactosyl-glucosyl-inner core oligosaccharide lipid A | cytosol | - | - | -
glucosyltransferase II (LPS core synthesis) | UDP-glucose + galactosyl-glucosyl-inner core oligosaccharide lipid A => UDP + glucosyl-galactosyl-glucosyl-inner core oligosaccharide lipid A | cytosol | - | - | -
glucosyltransferase III (LPS core synthesis) | UDP-glucose + glucosyl-galactosyl-glucosyl-inner core oligosaccharide lipid A => UDP + glucosyl-glucosyl-galactosyl-glucosyl-inner core oligosaccharide lipid A | cytosol | - | - | -
heptosyltransferase IV (LPS core synthesis) | ADP-L-glycero-D-manno-heptose + glucosyl-glucosyl-galactosyl-glucosyl-inner core oligosaccharide lipid A => ADP + core oligosaccharide lipid A | cytosol | - | - | -